ecModel_batch (SysBioChalmers/EnzymeConstrained_humanModels): Beta oxidation of even-chain fatty acids (mitochondrial) (part 2 of 2)
Organism: Homo sapiens
311 reactions and 12 genes.

reaction | equation | compartment | EC | gene rule | PMID
HMR_3416No9: (No9) | 1.8769e-05 prot_P42765 [extracellular] + pmet_HMR_3416 [mitochondria] → 11 acetyl-CoA [mitochondria] + 9 FADH2 [mitochondria] + 10 H+ [mitochondria] + 10 NADH [mitochondria] | several | - | ACAA2 | -
HMR_3416No10: (No10) | 2.8637e-08 prot_Q9H845 [extracellular] + pmet_HMR_3416 [mitochondria] → 11 acetyl-CoA [mitochondria] + 9 FADH2 [mitochondria] + 10 H+ [mitochondria] + 10 NADH [mitochondria] | several | - | ACAD9 | -
arm_HMR_3421: (arm) | (7Z,10Z,13Z,16Z)-docosatetraenoyl-CoA + 10 CoA + 6 FAD + 10 H2O + 10 NAD+ → pmet_HMR_3421 | mitochondria | - | ACAA1 or HSD17B10 or ACADVL or HADHA or ACADM or ECHS1 or HADHB or HADH or ACAA2 or ACAD9 | -
HMR_3421No1: (No1) | 1.8769e-05 prot_P09110 [extracellular] + pmet_HMR_3421 [mitochondria] → 11 acetyl-CoA [mitochondria] + 6 FADH2 [mitochondria] + 10 H+ [mitochondria] + 10 NADH [mitochondria] | several | - | ACAA1 | -
HMR_3421No2: (No2) | 1.5288e-06 prot_Q99714 [extracellular] + pmet_HMR_3421 [mitochondria] → 11 acetyl-CoA [mitochondria] + 6 FADH2 [mitochondria] + 10 H+ [mitochondria] + 10 NADH [mitochondria] | several | - | HSD17B10 | -
HMR_3421No3: (No3) | 6.825e-06 prot_P49748 [extracellular] + pmet_HMR_3421 [mitochondria] → 11 acetyl-CoA [mitochondria] + 6 FADH2 [mitochondria] + 10 H+ [mitochondria] + 10 NADH [mitochondria] | several | - | ACADVL | -
HMR_3421No4: (No4) | 2.3837e-06 prot_P40939 [extracellular] + pmet_HMR_3421 [mitochondria] → 11 acetyl-CoA [mitochondria] + 6 FADH2 [mitochondria] + 10 H+ [mitochondria] + 10 NADH [mitochondria] | several | - | HADHA | -
HMR_3421No5: (No5) | 1.4468e-05 prot_P11310 [extracellular] + pmet_HMR_3421 [mitochondria] → 11 acetyl-CoA [mitochondria] + 6 FADH2 [mitochondria] + 10 H+ [mitochondria] + 10 NADH [mitochondria] | several | - | ACADM | -
HMR_3421No6: (No6) | 4.9017e-08 prot_P30084 [extracellular] + pmet_HMR_3421 [mitochondria] → 11 acetyl-CoA [mitochondria] + 6 FADH2 [mitochondria] + 10 H+ [mitochondria] + 10 NADH [mitochondria] | several | - | ECHS1 | -
HMR_3421No7: (No7) | 1.8769e-05 prot_P55084 [extracellular] + pmet_HMR_3421 [mitochondria] → 11 acetyl-CoA [mitochondria] + 6 FADH2 [mitochondria] + 10 H+ [mitochondria] + 10 NADH [mitochondria] | several | - | HADHB | -
HMR_3421No8: (No8) | 1.5288e-06 prot_Q16836 [extracellular] + pmet_HMR_3421 [mitochondria] → 11 acetyl-CoA [mitochondria] + 6 FADH2 [mitochondria] + 10 H+ [mitochondria] + 10 NADH [mitochondria] | several | - | HADH | -
HMR_3421No9: (No9) | 1.8769e-05 prot_P42765 [extracellular] + pmet_HMR_3421 [mitochondria] → 11 acetyl-CoA [mitochondria] + 6 FADH2 [mitochondria] + 10 H+ [mitochondria] + 10 NADH [mitochondria] | several | - | ACAA2 | -
HMR_3421No10: (No10) | 2.8637e-08 prot_Q9H845 [extracellular] + pmet_HMR_3421 [mitochondria] → 11 acetyl-CoA [mitochondria] + 6 FADH2 [mitochondria] + 10 H+ [mitochondria] + 10 NADH [mitochondria] | several | - | ACAD9 | -
arm_HMR_3422: (arm) | (4Z,7Z,10Z,13Z,16Z)-docosapentaenoyl-CoA + 10 CoA + 5 FAD + 10 H2O + 10 NAD+ → pmet_HMR_3422 | mitochondria | - | ACAA1 or HSD17B10 or ACADVL or HADHA or ACADM or ECHS1 or HADHB or HADH or ACAA2 or ACAD9 | -
HMR_3422No1: (No1) | 1.8769e-05 prot_P09110 [extracellular] + pmet_HMR_3422 [mitochondria] → 11 acetyl-CoA [mitochondria] + 5 FADH2 [mitochondria] + 10 H+ [mitochondria] + 10 NADH [mitochondria] | several | - | ACAA1 | -
HMR_3422No2: (No2) | 1.5288e-06 prot_Q99714 [extracellular] + pmet_HMR_3422 [mitochondria] → 11 acetyl-CoA [mitochondria] + 5 FADH2 [mitochondria] + 10 H+ [mitochondria] + 10 NADH [mitochondria] | several | - | HSD17B10 | -
HMR_3422No3: (No3) | 6.825e-06 prot_P49748 [extracellular] + pmet_HMR_3422 [mitochondria] → 11 acetyl-CoA [mitochondria] + 5 FADH2 [mitochondria] + 10 H+ [mitochondria] + 10 NADH [mitochondria] | several | - | ACADVL | -
HMR_3422No4: (No4) | 2.3837e-06 prot_P40939 [extracellular] + pmet_HMR_3422 [mitochondria] → 11 acetyl-CoA [mitochondria] + 5 FADH2 [mitochondria] + 10 H+ [mitochondria] + 10 NADH [mitochondria] | several | - | HADHA | -
HMR_3422No5: (No5) | 1.4468e-05 prot_P11310 [extracellular] + pmet_HMR_3422 [mitochondria] → 11 acetyl-CoA [mitochondria] + 5 FADH2 [mitochondria] + 10 H+ [mitochondria] + 10 NADH [mitochondria] | several | - | ACADM | -
HMR_3422No6: (No6) | 4.9017e-08 prot_P30084 [extracellular] + pmet_HMR_3422 [mitochondria] → 11 acetyl-CoA [mitochondria] + 5 FADH2 [mitochondria] + 10 H+ [mitochondria] + 10 NADH [mitochondria] | several | - | ECHS1 | -
HMR_3422No7: (No7) | 1.8769e-05 prot_P55084 [extracellular] + pmet_HMR_3422 [mitochondria] → 11 acetyl-CoA [mitochondria] + 5 FADH2 [mitochondria] + 10 H+ [mitochondria] + 10 NADH [mitochondria] | several | - | HADHB | -
HMR_3422No8: (No8) | 1.5288e-06 prot_Q16836 [extracellular] + pmet_HMR_3422 [mitochondria] → 11 acetyl-CoA [mitochondria] + 5 FADH2 [mitochondria] + 10 H+ [mitochondria] + 10 NADH [mitochondria] | several | - | HADH | -
HMR_3422No9: (No9) | 1.8769e-05 prot_P42765 [extracellular] + pmet_HMR_3422 [mitochondria] → 11 acetyl-CoA [mitochondria] + 5 FADH2 [mitochondria] + 10 H+ [mitochondria] + 10 NADH [mitochondria] | several | - | ACAA2 | -
HMR_3422No10: (No10) | 2.8637e-08 prot_Q9H845 [extracellular] + pmet_HMR_3422 [mitochondria] → 11 acetyl-CoA [mitochondria] + 5 FADH2 [mitochondria] + 10 H+ [mitochondria] + 10 NADH [mitochondria] | several | - | ACAD9 | -
arm_HMR_3423: (arm) | (11Z,14Z)-eicosadienoyl-CoA + 9 CoA + 7 FAD + 9 H2O + 9 NAD+ → pmet_HMR_3423 | mitochondria | - | ACAA1 or HSD17B10 or ACADVL or HADHA or ACADM or ECHS1 or HADHB or HADH or ACAA2 or ACAD9 | -
HMR_3423No1: (No1) | 1.8769e-05 prot_P09110 [extracellular] + pmet_HMR_3423 [mitochondria] → 10 acetyl-CoA [mitochondria] + 7 FADH2 [mitochondria] + 9 H+ [mitochondria] + 9 NADH [mitochondria] | several | - | ACAA1 | -
HMR_3423No2: (No2) | 1.3759e-06 prot_Q99714 [extracellular] + pmet_HMR_3423 [mitochondria] → 10 acetyl-CoA [mitochondria] + 7 FADH2 [mitochondria] + 9 H+ [mitochondria] + 9 NADH [mitochondria] | several | - | HSD17B10 | -
HMR_3423No3: (No3) | 6.825e-06 prot_P49748 [extracellular] + pmet_HMR_3423 [mitochondria] → 10 acetyl-CoA [mitochondria] + 7 FADH2 [mitochondria] + 9 H+ [mitochondria] + 9 NADH [mitochondria] | several | - | ACADVL | -
HMR_3423No4: (No4) | 2.3837e-06 prot_P40939 [extracellular] + pmet_HMR_3423 [mitochondria] → 10 acetyl-CoA [mitochondria] + 7 FADH2 [mitochondria] + 9 H+ [mitochondria] + 9 NADH [mitochondria] | several | - | HADHA | -
HMR_3423No5: (No5) | 1.4468e-05 prot_P11310 [extracellular] + pmet_HMR_3423 [mitochondria] → 10 acetyl-CoA [mitochondria] + 7 FADH2 [mitochondria] + 9 H+ [mitochondria] + 9 NADH [mitochondria] | several | - | ACADM | -
HMR_3423No6: (No6) | 4.9017e-08 prot_P30084 [extracellular] + pmet_HMR_3423 [mitochondria] → 10 acetyl-CoA [mitochondria] + 7 FADH2 [mitochondria] + 9 H+ [mitochondria] + 9 NADH [mitochondria] | several | - | ECHS1 | -
HMR_3423No7: (No7) | 1.8769e-05 prot_P55084 [extracellular] + pmet_HMR_3423 [mitochondria] → 10 acetyl-CoA [mitochondria] + 7 FADH2 [mitochondria] + 9 H+ [mitochondria] + 9 NADH [mitochondria] | several | - | HADHB | -
HMR_3423No8: (No8) | 1.3759e-06 prot_Q16836 [extracellular] + pmet_HMR_3423 [mitochondria] → 10 acetyl-CoA [mitochondria] + 7 FADH2 [mitochondria] + 9 H+ [mitochondria] + 9 NADH [mitochondria] | several | - | HADH | -
HMR_3423No9: (No9) | 1.8769e-05 prot_P42765 [extracellular] + pmet_HMR_3423 [mitochondria] → 10 acetyl-CoA [mitochondria] + 7 FADH2 [mitochondria] + 9 H+ [mitochondria] + 9 NADH [mitochondria] | several | - | ACAA2 | -
HMR_3423No10: (No10) | 2.8637e-08 prot_Q9H845 [extracellular] + pmet_HMR_3423 [mitochondria] → 10 acetyl-CoA [mitochondria] + 7 FADH2 [mitochondria] + 9 H+ [mitochondria] + 9 NADH [mitochondria] | several | - | ACAD9 | -
arm_HMR_3424: (arm) | (13Z,16Z)-docosadienoyl-CoA + 10 CoA + 8 FAD + 10 H2O + 10 NAD+ → pmet_HMR_3424 | mitochondria | - | ACAA1 or HSD17B10 or ACADVL or HADHA or ACADM or ECHS1 or HADHB or HADH or ACAA2 or ACAD9 | -
HMR_3424No1: (No1) | 1.8769e-05 prot_P09110 [extracellular] + pmet_HMR_3424 [mitochondria] → 11 acetyl-CoA [mitochondria] + 8 FADH2 [mitochondria] + 10 H+ [mitochondria] + 10 NADH [mitochondria] | several | - | ACAA1 | -
HMR_3424No2: (No2) | 1.5288e-06 prot_Q99714 [extracellular] + pmet_HMR_3424 [mitochondria] → 11 acetyl-CoA [mitochondria] + 8 FADH2 [mitochondria] + 10 H+ [mitochondria] + 10 NADH [mitochondria] | several | - | HSD17B10 | -
HMR_3424No3: (No3) | 6.825e-06 prot_P49748 [extracellular] + pmet_HMR_3424 [mitochondria] → 11 acetyl-CoA [mitochondria] + 8 FADH2 [mitochondria] + 10 H+ [mitochondria] + 10 NADH [mitochondria] | several | - | ACADVL | -
HMR_3424No4: (No4) | 2.3837e-06 prot_P40939 [extracellular] + pmet_HMR_3424 [mitochondria] → 11 acetyl-CoA [mitochondria] + 8 FADH2 [mitochondria] + 10 H+ [mitochondria] + 10 NADH [mitochondria] | several | - | HADHA | -
HMR_3424No5: (No5) | 1.4468e-05 prot_P11310 [extracellular] + pmet_HMR_3424 [mitochondria] → 11 acetyl-CoA [mitochondria] + 8 FADH2 [mitochondria] + 10 H+ [mitochondria] + 10 NADH [mitochondria] | several | - | ACADM | -
HMR_3424No6: (No6) | 4.9017e-08 prot_P30084 [extracellular] + pmet_HMR_3424 [mitochondria] → 11 acetyl-CoA [mitochondria] + 8 FADH2 [mitochondria] + 10 H+ [mitochondria] + 10 NADH [mitochondria] | several | - | ECHS1 | -
HMR_3424No7: (No7) | 1.8769e-05 prot_P55084 [extracellular] + pmet_HMR_3424 [mitochondria] → 11 acetyl-CoA [mitochondria] + 8 FADH2 [mitochondria] + 10 H+ [mitochondria] + 10 NADH [mitochondria] | several | - | HADHB | -
HMR_3424No8: (No8) | 1.5288e-06 prot_Q16836 [extracellular] + pmet_HMR_3424 [mitochondria] → 11 acetyl-CoA [mitochondria] + 8 FADH2 [mitochondria] + 10 H+ [mitochondria] + 10 NADH [mitochondria] | several | - | HADH | -
HMR_3424No9: (No9) | 1.8769e-05 prot_P42765 [extracellular] + pmet_HMR_3424 [mitochondria] → 11 acetyl-CoA [mitochondria] + 8 FADH2 [mitochondria] + 10 H+ [mitochondria] + 10 NADH [mitochondria] | several | - | ACAA2 | -
HMR_3424No10: (No10) | 2.8637e-08 prot_Q9H845 [extracellular] + pmet_HMR_3424 [mitochondria] → 11 acetyl-CoA [mitochondria] + 8 FADH2 [mitochondria] + 10 H+ [mitochondria] + 10 NADH [mitochondria] | several | - | ACAD9 | -
arm_HMR_3425: (arm) | 10,13,16-docosatrienoyl-CoA + 10 CoA + 7 FAD + 10 H2O + 10 NAD+ → pmet_HMR_3425 | mitochondria | - | ACAA1 or HSD17B10 or ACADVL or HADHA or ACADM or ECHS1 or HADHB or HADH or ACAA2 or ACAD9 | -
HMR_3425No1: (No1) | 1.8769e-05 prot_P09110 [extracellular] + pmet_HMR_3425 [mitochondria] → 11 acetyl-CoA [mitochondria] + 7 FADH2 [mitochondria] + 10 H+ [mitochondria] + 10 NADH [mitochondria] | several | - | ACAA1 | -
HMR_3425No2: (No2) | 1.5288e-06 prot_Q99714 [extracellular] + pmet_HMR_3425 [mitochondria] → 11 acetyl-CoA [mitochondria] + 7 FADH2 [mitochondria] + 10 H+ [mitochondria] + 10 NADH [mitochondria] | several | - | HSD17B10 | -
HMR_3425No3: (No3) | 6.825e-06 prot_P49748 [extracellular] + pmet_HMR_3425 [mitochondria] → 11 acetyl-CoA [mitochondria] + 7 FADH2 [mitochondria] + 10 H+ [mitochondria] + 10 NADH [mitochondria] | several | - | ACADVL | -
HMR_3425No4: (No4) | 2.3837e-06 prot_P40939 [extracellular] + pmet_HMR_3425 [mitochondria] → 11 acetyl-CoA [mitochondria] + 7 FADH2 [mitochondria] + 10 H+ [mitochondria] + 10 NADH [mitochondria] | several | - | HADHA | -
HMR_3425No5: (No5) | 1.4468e-05 prot_P11310 [extracellular] + pmet_HMR_3425 [mitochondria] → 11 acetyl-CoA [mitochondria] + 7 FADH2 [mitochondria] + 10 H+ [mitochondria] + 10 NADH [mitochondria] | several | - | ACADM | -
HMR_3425No6: (No6) | 4.9017e-08 prot_P30084 [extracellular] + pmet_HMR_3425 [mitochondria] → 11 acetyl-CoA [mitochondria] + 7 FADH2 [mitochondria] + 10 H+ [mitochondria] + 10 NADH [mitochondria] | several | - | ECHS1 | -
HMR_3425No7: (No7) | 1.8769e-05 prot_P55084 [extracellular] + pmet_HMR_3425 [mitochondria] → 11 acetyl-CoA [mitochondria] + 7 FADH2 [mitochondria] + 10 H+ [mitochondria] + 10 NADH [mitochondria] | several | - | HADHB | -
HMR_3425No8: (No8) | 1.5288e-06 prot_Q16836 [extracellular] + pmet_HMR_3425 [mitochondria] → 11 acetyl-CoA [mitochondria] + 7 FADH2 [mitochondria] + 10 H+ [mitochondria] + 10 NADH [mitochondria] | several | - | HADH | -
HMR_3425No9: (No9) | 1.8769e-05 prot_P42765 [extracellular] + pmet_HMR_3425 [mitochondria] → 11 acetyl-CoA [mitochondria] + 7 FADH2 [mitochondria] + 10 H+ [mitochondria] + 10 NADH [mitochondria] | several | - | ACAA2 | -
HMR_3425No10: (No10) | 2.8637e-08 prot_Q9H845 [extracellular] + pmet_HMR_3425 [mitochondria] → 11 acetyl-CoA [mitochondria] + 7 FADH2 [mitochondria] + 10 H+ [mitochondria] + 10 NADH [mitochondria] | several | - | ACAD9 | -
arm_HMR_3426: (arm) | 8 CoA + 5 FAD + 8 H2O + linolenoyl-CoA + 8 NAD+ → pmet_HMR_3426 | mitochondria | - | ACAA1 or HSD17B10 or ACADVL or HADHA or ACADM or ECHS1 or HADHB or HADH or ACAA2 or ACAD9 | -
HMR_3426No1: (No1) | 1.8769e-05 prot_P09110 [extracellular] + pmet_HMR_3426 [mitochondria] → 9 acetyl-CoA [mitochondria] + 5 FADH2 [mitochondria] + 8 H+ [mitochondria] + 8 NADH [mitochondria] | several | - | ACAA1 | -
HMR_3426No2: (No2) | 1.223e-06 prot_Q99714 [extracellular] + pmet_HMR_3426 [mitochondria] → 9 acetyl-CoA [mitochondria] + 5 FADH2 [mitochondria] + 8 H+ [mitochondria] + 8 NADH [mitochondria] | several | - | HSD17B10 | -
HMR_3426No3: (No3) | 6.825e-06 prot_P49748 [extracellular] + pmet_HMR_3426 [mitochondria] → 9 acetyl-CoA [mitochondria] + 5 FADH2 [mitochondria] + 8 H+ [mitochondria] + 8 NADH [mitochondria] | several | - | ACADVL | -
HMR_3426No4: (No4) | 2.3837e-06 prot_P40939 [extracellular] + pmet_HMR_3426 [mitochondria] → 9 acetyl-CoA [mitochondria] + 5 FADH2 [mitochondria] + 8 H+ [mitochondria] + 8 NADH [mitochondria] | several | - | HADHA | -
HMR_3426No5: (No5) | 1.4468e-05 prot_P11310 [extracellular] + pmet_HMR_3426 [mitochondria] → 9 acetyl-CoA [mitochondria] + 5 FADH2 [mitochondria] + 8 H+ [mitochondria] + 8 NADH [mitochondria] | several | - | ACADM | -
HMR_3426No6: (No6) | 4.9017e-08 prot_P30084 [extracellular] + pmet_HMR_3426 [mitochondria] → 9 acetyl-CoA [mitochondria] + 5 FADH2 [mitochondria] + 8 H+ [mitochondria] + 8 NADH [mitochondria] | several | - | ECHS1 | -
HMR_3426No7: (No7) | 1.8769e-05 prot_P55084 [extracellular] + pmet_HMR_3426 [mitochondria] → 9 acetyl-CoA [mitochondria] + 5 FADH2 [mitochondria] + 8 H+ [mitochondria] + 8 NADH [mitochondria] | several | - | HADHB | -
HMR_3426No8: (No8) | 1.223e-06 prot_Q16836 [extracellular] + pmet_HMR_3426 [mitochondria] → 9 acetyl-CoA [mitochondria] + 5 FADH2 [mitochondria] + 8 H+ [mitochondria] + 8 NADH [mitochondria] | several | - | HADH | -
HMR_3426No9: (No9) | 1.8769e-05 prot_P42765 [extracellular] + pmet_HMR_3426 [mitochondria] → 9 acetyl-CoA [mitochondria] + 5 FADH2 [mitochondria] + 8 H+ [mitochondria] + 8 NADH [mitochondria] | several | - | ACAA2 | -
HMR_3426No10: (No10) | 2.8637e-08 prot_Q9H845 [extracellular] + pmet_HMR_3426 [mitochondria] → 9 acetyl-CoA [mitochondria] + 5 FADH2 [mitochondria] + 8 H+ [mitochondria] + 8 NADH [mitochondria] | several | - | ACAD9 | -
arm_HMR_9719: (arm) | (6Z,9Z,12Z,15Z)-octadecatetraenoyl-CoA + 8 CoA + 4 FAD + 8 H2O + 8 NAD+ → pmet_HMR_9719 | mitochondria | - | ACAA1 or HSD17B10 or ACADVL or HADHA or ACADM or ECHS1 or HADHB or HADH or ACAA2 or ACAD9 | -
HMR_9719No1: (No1) | 1.8769e-05 prot_P09110 [extracellular] + pmet_HMR_9719 [mitochondria] → 9 acetyl-CoA [mitochondria] + 4 FADH2 [mitochondria] + 8 H+ [mitochondria] + 8 NADH [mitochondria] | several | - | ACAA1 | -
HMR_9719No2: (No2) | 1.223e-06 prot_Q99714 [extracellular] + pmet_HMR_9719 [mitochondria] → 9 acetyl-CoA [mitochondria] + 4 FADH2 [mitochondria] + 8 H+ [mitochondria] + 8 NADH [mitochondria] | several | - | HSD17B10 | -
HMR_9719No3: (No3) | 6.825e-06 prot_P49748 [extracellular] + pmet_HMR_9719 [mitochondria] → 9 acetyl-CoA [mitochondria] + 4 FADH2 [mitochondria] + 8 H+ [mitochondria] + 8 NADH [mitochondria] | several | - | ACADVL | -
HMR_9719No4: (No4) | 2.3837e-06 prot_P40939 [extracellular] + pmet_HMR_9719 [mitochondria] → 9 acetyl-CoA [mitochondria] + 4 FADH2 [mitochondria] + 8 H+ [mitochondria] + 8 NADH [mitochondria] | several | - | HADHA | -
HMR_9719No5: (No5) | 1.4468e-05 prot_P11310 [extracellular] + pmet_HMR_9719 [mitochondria] → 9 acetyl-CoA [mitochondria] + 4 FADH2 [mitochondria] + 8 H+ [mitochondria] + 8 NADH [mitochondria] | several | - | ACADM | -
HMR_9719No6: (No6) | 4.9017e-08 prot_P30084 [extracellular] + pmet_HMR_9719 [mitochondria] → 9 acetyl-CoA [mitochondria] + 4 FADH2 [mitochondria] + 8 H+ [mitochondria] + 8 NADH [mitochondria] | several | - | ECHS1 | -
HMR_9719No7: (No7) | 1.8769e-05 prot_P55084 [extracellular] + pmet_HMR_9719 [mitochondria] → 9 acetyl-CoA [mitochondria] + 4 FADH2 [mitochondria] + 8 H+ [mitochondria] + 8 NADH [mitochondria] | several | - | HADHB | -
HMR_9719No8: (No8) | 1.223e-06 prot_Q16836 [extracellular] + pmet_HMR_9719 [mitochondria] → 9 acetyl-CoA [mitochondria] + 4 FADH2 [mitochondria] + 8 H+ [mitochondria] + 8 NADH [mitochondria] | several | - | HADH | -
HMR_9719No9: (No9) | 1.8769e-05 prot_P42765 [extracellular] + pmet_HMR_9719 [mitochondria] → 9 acetyl-CoA [mitochondria] + 4 FADH2 [mitochondria] + 8 H+ [mitochondria] + 8 NADH [mitochondria] | several | - | ACAA2 | -
HMR_9719No10: (No10) | 2.8637e-08 prot_Q9H845 [extracellular] + pmet_HMR_9719 [mitochondria] → 9 acetyl-CoA [mitochondria] + 4 FADH2 [mitochondria] + 8 H+ [mitochondria] + 8 NADH [mitochondria] | several | - | ACAD9 | -
arm_HMR_3427: (arm) | (8Z,11Z,14Z,17Z)-eicosatetraenoyl-CoA + 9 CoA + 5 FAD + 9 H2O + 9 NAD+ → pmet_HMR_3427 | mitochondria | - | ACAA1 or HSD17B10 or ACADVL or HADHA or ACADM or ECHS1 or HADHB or HADH or ACAA2 or ACAD9 | -
HMR_3427No1: (No1) | 1.8769e-05 prot_P09110 [extracellular] + pmet_HMR_3427 [mitochondria] → 10 acetyl-CoA [mitochondria] + 5 FADH2 [mitochondria] + 9 H+ [mitochondria] + 9 NADH [mitochondria] | several | - | ACAA1 | -
HMR_3427No2: (No2) | 1.3759e-06 prot_Q99714 [extracellular] + pmet_HMR_3427 [mitochondria] → 10 acetyl-CoA [mitochondria] + 5 FADH2 [mitochondria] + 9 H+ [mitochondria] + 9 NADH [mitochondria] | several | - | HSD17B10 | -
HMR_3427No3: (No3) | 6.825e-06 prot_P49748 [extracellular] + pmet_HMR_3427 [mitochondria] → 10 acetyl-CoA [mitochondria] + 5 FADH2 [mitochondria] + 9 H+ [mitochondria] + 9 NADH [mitochondria] | several | - | ACADVL | -
HMR_3427No4: (No4) | 2.3837e-06 prot_P40939 [extracellular] + pmet_HMR_3427 [mitochondria] → 10 acetyl-CoA [mitochondria] + 5 FADH2 [mitochondria] + 9 H+ [mitochondria] + 9 NADH [mitochondria] | several | - | HADHA | -
HMR_3427No5: (No5) | 1.4468e-05 prot_P11310 [extracellular] + pmet_HMR_3427 [mitochondria] → 10 acetyl-CoA [mitochondria] + 5 FADH2 [mitochondria] + 9 H+ [mitochondria] + 9 NADH [mitochondria] | several | - | ACADM | -
HMR_3427No6: (No6) | 4.9017e-08 prot_P30084 [extracellular] + pmet_HMR_3427 [mitochondria] → 10 acetyl-CoA [mitochondria] + 5 FADH2 [mitochondria] + 9 H+ [mitochondria] + 9 NADH [mitochondria] | several | - | ECHS1 | -
HMR_3427No7: (No7) | 1.8769e-05 prot_P55084 [extracellular] + pmet_HMR_3427 [mitochondria] → 10 acetyl-CoA [mitochondria] + 5 FADH2 [mitochondria] + 9 H+ [mitochondria] + 9 NADH [mitochondria] | several | - | HADHB | -
HMR_3427No8: (No8) | 1.3759e-06 prot_Q16836 [extracellular] + pmet_HMR_3427 [mitochondria] → 10 acetyl-CoA [mitochondria] + 5 FADH2 [mitochondria] + 9 H+ [mitochondria] + 9 NADH [mitochondria] | several | - | HADH | -
HMR_3427No9: (No9) | 1.8769e-05 prot_P42765 [extracellular] + pmet_HMR_3427 [mitochondria] → 10 acetyl-CoA [mitochondria] + 5 FADH2 [mitochondria] + 9 H+ [mitochondria] + 9 NADH [mitochondria] | several | - | ACAA2 | -
HMR_3427No10: (No10) | 2.8637e-08 prot_Q9H845 [extracellular] + pmet_HMR_3427 [mitochondria] → 10 acetyl-CoA [mitochondria] + 5 FADH2 [mitochondria] + 9 H+ [mitochondria] + 9 NADH [mitochondria] | several | - | ACAD9 | -
arm_HMR_3428: (arm) | (5Z,8Z,11Z,14Z,17Z)-eicosapentaenoyl-CoA + 9 CoA + 4 FAD + 9 H2O + 9 NAD+ → pmet_HMR_3428 | mitochondria | - | ACAA1 or HSD17B10 or ACADVL or HADHA or ACADM or ECHS1 or HADHB or HADH or ACAA2 or ACAD9 | -
HMR_3428No1: (No1) | 1.8769e-05 prot_P09110 [extracellular] + pmet_HMR_3428 [mitochondria] → 10 acetyl-CoA [mitochondria] + 4 FADH2 [mitochondria] + 9 H+ [mitochondria] + 9 NADH [mitochondria] | several | - | ACAA1 | -
HMR_3428No2: (No2) | 1.3759e-06 prot_Q99714 [extracellular] + pmet_HMR_3428 [mitochondria] → 10 acetyl-CoA [mitochondria] + 4 FADH2 [mitochondria] + 9 H+ [mitochondria] + 9 NADH [mitochondria] | several | - | HSD17B10 | -
HMR_3428No3: (No3) | 6.825e-06 prot_P49748 [extracellular] + pmet_HMR_3428 [mitochondria] → 10 acetyl-CoA [mitochondria] + 4 FADH2 [mitochondria] + 9 H+ [mitochondria] + 9 NADH [mitochondria] | several | - | ACADVL | -
HMR_3428No4: (No4) | 2.3837e-06 prot_P40939 [extracellular] + pmet_HMR_3428 [mitochondria] → 10 acetyl-CoA [mitochondria] + 4 FADH2 [mitochondria] + 9 H+ [mitochondria] + 9 NADH [mitochondria] | several | - | HADHA | -
HMR_3428No5: (No5) | 1.4468e-05 prot_P11310 [extracellular] + pmet_HMR_3428 [mitochondria] → 10 acetyl-CoA [mitochondria] + 4 FADH2 [mitochondria] + 9 H+ [mitochondria] + 9 NADH [mitochondria] | several | - | ACADM | -
HMR_3428No6: (No6) | 4.9017e-08 prot_P30084 [extracellular] + pmet_HMR_3428 [mitochondria] → 10 acetyl-CoA [mitochondria] + 4 FADH2 [mitochondria] + 9 H+ [mitochondria] + 9 NADH [mitochondria] | several | - | ECHS1 | -
HMR_3428No7: (No7) | 1.8769e-05 prot_P55084 [extracellular] + pmet_HMR_3428 [mitochondria] → 10 acetyl-CoA [mitochondria] + 4 FADH2 [mitochondria] + 9 H+ [mitochondria] + 9 NADH [mitochondria] | several | - | HADHB | -
HMR_3428No8: (No8) | 1.3759e-06 prot_Q16836 [extracellular] + pmet_HMR_3428 [mitochondria] → 10 acetyl-CoA [mitochondria] + 4 FADH2 [mitochondria] + 9 H+ [mitochondria] + 9 NADH [mitochondria] | several | - | HADH | -
HMR_3428No9: (No9) | 1.8769e-05 prot_P42765 [extracellular] + pmet_HMR_3428 [mitochondria] → 10 acetyl-CoA [mitochondria] + 4 FADH2 [mitochondria] + 9 H+ [mitochondria] + 9 NADH [mitochondria] | several | - | ACAA2 | -
HMR_3428No10: (No10) | 2.8637e-08 prot_Q9H845 [extracellular] + pmet_HMR_3428 [mitochondria] → 10 acetyl-CoA [mitochondria] + 4 FADH2 [mitochondria] + 9 H+ [mitochondria] + 9 NADH [mitochondria] | several | - | ACAD9 | -
arm_HMR_3429: (arm) | (7Z,10Z,13Z,16Z,19Z)-docosapentaenoyl-CoA + 10 CoA + 5 FAD + 10 H2O + 10 NAD+ → pmet_HMR_3429 | mitochondria | - | ACAA1 or HSD17B10 or ACADVL or HADHA or ACADM or ECHS1 or HADHB or HADH or ACAA2 or ACAD9 | -
HMR_3429No1: (No1) | 1.8769e-05 prot_P09110 [extracellular] + pmet_HMR_3429 [mitochondria] → 11 acetyl-CoA [mitochondria] + 5 FADH2 [mitochondria] + 10 H+ [mitochondria] + 10 NADH [mitochondria] | several | - | ACAA1 | -
HMR_3429No2: (No2) | 1.5288e-06 prot_Q99714 [extracellular] + pmet_HMR_3429 [mitochondria] → 11 acetyl-CoA [mitochondria] + 5 FADH2 [mitochondria] + 10 H+ [mitochondria] + 10 NADH [mitochondria] | several | - | HSD17B10 | -
HMR_3429No3: (No3) | 6.825e-06 prot_P49748 [extracellular] + pmet_HMR_3429 [mitochondria] → 11 acetyl-CoA [mitochondria] + 5 FADH2 [mitochondria] + 10 H+ [mitochondria] + 10 NADH [mitochondria] | several | - | ACADVL | -
HMR_3429No4: (No4) | 2.3837e-06 prot_P40939 [extracellular] + pmet_HMR_3429 [mitochondria] → 11 acetyl-CoA [mitochondria] + 5 FADH2 [mitochondria] + 10 H+ [mitochondria] + 10 NADH [mitochondria] | several | - | HADHA | -
HMR_3429No5: (No5) | 1.4468e-05 prot_P11310 [extracellular] + pmet_HMR_3429 [mitochondria] → 11 acetyl-CoA [mitochondria] + 5 FADH2 [mitochondria] + 10 H+ [mitochondria] + 10 NADH [mitochondria] | several | - | ACADM | -
HMR_3429No6: (No6) | 4.9017e-08 prot_P30084 [extracellular] + pmet_HMR_3429 [mitochondria] → 11 acetyl-CoA [mitochondria] + 5 FADH2 [mitochondria] + 10 H+ [mitochondria] + 10 NADH [mitochondria] | several | - | ECHS1 | -
HMR_3429No7: (No7) | 1.8769e-05 prot_P55084 [extracellular] + pmet_HMR_3429 [mitochondria] → 11 acetyl-CoA [mitochondria] + 5 FADH2 [mitochondria] + 10 H+ [mitochondria] + 10 NADH [mitochondria] | several | - | HADHB | -
HMR_3429No8: (No8) | 1.5288e-06 prot_Q16836 [extracellular] + pmet_HMR_3429 [mitochondria] → 11 acetyl-CoA [mitochondria] + 5 FADH2 [mitochondria] + 10 H+ [mitochondria] + 10 NADH [mitochondria] | several | - | HADH | -
HMR_3429No9: (No9) | 1.8769e-05 prot_P42765 [extracellular] + pmet_HMR_3429 [mitochondria] → 11 acetyl-CoA [mitochondria] + 5 FADH2 [mitochondria] + 10 H+ [mitochondria] + 10 NADH [mitochondria] | several | - | ACAA2 | -
HMR_3429No10: (No10) | 2.8637e-08 prot_Q9H845 [extracellular] + pmet_HMR_3429 [mitochondria] → 11 acetyl-CoA [mitochondria] + 5 FADH2 [mitochondria] + 10 H+ [mitochondria] + 10 NADH [mitochondria] | several | - | ACAD9 | -
arm_HMR_3430: (arm) | (4Z,7Z,10Z,13Z,16Z,19Z)-docosahexaenoyl-CoA + 10 CoA + 4 FAD + 10 H2O + 10 NAD+ → pmet_HMR_3430 | mitochondria | - | ACAA1 or HSD17B10 or ACADVL or HADHA or ACADM or ECHS1 or HADHB or HADH or ACAA2 or ACAD9 | -
HMR_3430No1: (No1) | 1.8769e-05 prot_P09110 [extracellular] + pmet_HMR_3430 [mitochondria] → 11 acetyl-CoA [mitochondria] + 4 FADH2 [mitochondria] + 10 H+ [mitochondria] + 10 NADH [mitochondria] | several | - | ACAA1 | -
HMR_3430No2: (No2) | 1.5288e-06 prot_Q99714 [extracellular] + pmet_HMR_3430 [mitochondria] → 11 acetyl-CoA [mitochondria] + 4 FADH2 [mitochondria] + 10 H+ [mitochondria] + 10 NADH [mitochondria] | several | - | HSD17B10 | -
HMR_3430No3: (No3) | 6.825e-06 prot_P49748 [extracellular] + pmet_HMR_3430 [mitochondria] → 11 acetyl-CoA [mitochondria] + 4 FADH2 [mitochondria] + 10 H+ [mitochondria] + 10 NADH [mitochondria] | several | - | ACADVL | -
HMR_3430No4: (No4) | 2.3837e-06 prot_P40939 [extracellular] + pmet_HMR_3430 [mitochondria] → 11 acetyl-CoA [mitochondria] + 4 FADH2 [mitochondria] + 10 H+ [mitochondria] + 10 NADH [mitochondria] | several | - | HADHA | -
HMR_3430No5: (No5) | 1.4468e-05 prot_P11310 [extracellular] + pmet_HMR_3430 [mitochondria] → 11 acetyl-CoA [mitochondria] + 4 FADH2 [mitochondria] + 10 H+ [mitochondria] + 10 NADH [mitochondria] | several | - | ACADM | -
HMR_3430No6: (No6) | 4.9017e-08 prot_P30084 [extracellular] + pmet_HMR_3430 [mitochondria] → 11 acetyl-CoA [mitochondria] + 4 FADH2 [mitochondria] + 10 H+ [mitochondria] + 10 NADH [mitochondria] | several | - | ECHS1 | -
HMR_3430No7: (No7) | 1.8769e-05 prot_P55084 [extracellular] + pmet_HMR_3430 [mitochondria] → 11 acetyl-CoA [mitochondria] + 4 FADH2 [mitochondria] + 10 H+ [mitochondria] + 10 NADH [mitochondria] | several | - | HADHB | -
HMR_3430No8: (No8) | 1.5288e-06 prot_Q16836 [extracellular] + pmet_HMR_3430 [mitochondria] → 11 acetyl-CoA [mitochondria] + 4 FADH2 [mitochondria] + 10 H+ [mitochondria] + 10 NADH [mitochondria] | several | - | HADH | -
HMR_3430No9: (No9) | 1.8769e-05 prot_P42765 [extracellular] + pmet_HMR_3430 [mitochondria] → 11 acetyl-CoA [mitochondria] + 4 FADH2 [mitochondria] + 10 H+ [mitochondria] + 10 NADH [mitochondria] | several | - | ACAA2 | -
HMR_3430No10: (No10) | 2.8637e-08 prot_Q9H845 [extracellular] + pmet_HMR_3430 [mitochondria] → 11 acetyl-CoA [mitochondria] + 4 FADH2 [mitochondria] + 10 H+ [mitochondria] + 10 NADH [mitochondria] | several | - | ACAD9 | -
arm_HMR_3431: (arm) | (11Z,14Z,17Z)-eicosatrienoyl-CoA + 9 CoA + 6 FAD + 9 H2O + 9 NAD+ → pmet_HMR_3431 | mitochondria | - | ACAA1 or HSD17B10 or ACADVL or HADHA or ACADM or ECHS1 or HADHB or HADH or ACAA2 or ACAD9 | -
HMR_3431No1: (No1) | 1.8769e-05 prot_P09110 [extracellular] + pmet_HMR_3431 [mitochondria] → 10 acetyl-CoA [mitochondria] + 6 FADH2 [mitochondria] + 9 H+ [mitochondria] + 9 NADH [mitochondria] | several | - | ACAA1 | -
HMR_3431No2: (No2) | 1.3759e-06 prot_Q99714 [extracellular] + pmet_HMR_3431 [mitochondria] → 10 acetyl-CoA [mitochondria] + 6 FADH2 [mitochondria] + 9 H+ [mitochondria] + 9 NADH [mitochondria] | several | - | HSD17B10 | -
HMR_3431No3: (No3) | 6.825e-06 prot_P49748 [extracellular] + pmet_HMR_3431 [mitochondria] → 10 acetyl-CoA [mitochondria] + 6 FADH2 [mitochondria] + 9 H+ [mitochondria] + 9 NADH [mitochondria] | several | - | ACADVL | -
HMR_3431No4: (No4) | 2.3837e-06 prot_P40939 [extracellular] + pmet_HMR_3431 [mitochondria] → 10 acetyl-CoA [mitochondria] + 6 FADH2 [mitochondria] + 9 H+ [mitochondria] + 9 NADH [mitochondria] | several | - | HADHA | -
HMR_3431No5: (No5) | 1.4468e-05 prot_P11310 [extracellular] + pmet_HMR_3431 [mitochondria] → 10 acetyl-CoA [mitochondria] + 6 FADH2 [mitochondria] + 9 H+ [mitochondria] + 9 NADH [mitochondria] | several | - | ACADM | -
HMR_3431No6: (No6) | 4.9017e-08 prot_P30084 [extracellular] + pmet_HMR_3431 [mitochondria] → 10 acetyl-CoA [mitochondria] + 6 FADH2 [mitochondria] + 9 H+ [mitochondria] + 9 NADH [mitochondria] | several | - | ECHS1 | -
HMR_3431No7: (No7) | 1.8769e-05 prot_P55084 [extracellular] + pmet_HMR_3431 [mitochondria] → 10 acetyl-CoA [mitochondria] + 6 FADH2 [mitochondria] + 9 H+ [mitochondria] + 9 NADH [mitochondria] | several | - | HADHB | -
HMR_3431No8: (No8) | 1.3759e-06 prot_Q16836 [extracellular] + pmet_HMR_3431 [mitochondria] → 10 acetyl-CoA [mitochondria] + 6 FADH2 [mitochondria] + 9 H+ [mitochondria] + 9 NADH [mitochondria] | several | - | HADH | -
HMR_3431No9: (No9) | 1.8769e-05 prot_P42765 [extracellular] + pmet_HMR_3431 [mitochondria] → 10 acetyl-CoA [mitochondria] + 6 FADH2 [mitochondria] + 9 H+ [mitochondria] + 9 NADH [mitochondria] | several | - | ACAA2 | -
HMR_3431No10: (No10) | 2.8637e-08 prot_Q9H845 [extracellular] + pmet_HMR_3431 [mitochondria] → 10 acetyl-CoA [mitochondria] + 6 FADH2 [mitochondria] + 9 H+ [mitochondria] + 9 NADH [mitochondria] | several | - | ACAD9 | -
arm_HMR_3432: (arm) | 13,16,19-docosatrienoyl-CoA + 10 CoA + 7 FAD + 10 H2O + 10 NAD+ → pmet_HMR_3432 | mitochondria | - | ACAA1 or HSD17B10 or ACADVL or HADHA or ACADM or ECHS1 or HADHB or HADH or ACAA2 or ACAD9 | -
HMR_3432No1: (No1) | 1.8769e-05 prot_P09110 [extracellular] + pmet_HMR_3432 [mitochondria] → 11 acetyl-CoA [mitochondria] + 7 FADH2 [mitochondria] + 10 H+ [mitochondria] + 10 NADH [mitochondria] | several | - | ACAA1 | -
HMR_3432No2: (No2) | 1.5288e-06 prot_Q99714 [extracellular] + pmet_HMR_3432 [mitochondria] → 11 acetyl-CoA [mitochondria] + 7 FADH2 [mitochondria] + 10 H+ [mitochondria] + 10 NADH [mitochondria] | several | - | HSD17B10 | -
HMR_3432No3: (No3) | 6.825e-06 prot_P49748 [extracellular] + pmet_HMR_3432 [mitochondria] → 11 acetyl-CoA [mitochondria] + 7 FADH2 [mitochondria] + 10 H+ [mitochondria] + 10 NADH [mitochondria] | several | - | ACADVL | -
HMR_3432No4: (No4) | 2.3837e-06 prot_P40939 [extracellular] + pmet_HMR_3432 [mitochondria] → 11 acetyl-CoA [mitochondria] + 7 FADH2 [mitochondria] + 10 H+ [mitochondria] + 10 NADH [mitochondria] | several | - | HADHA | -
HMR_3432No5: (No5) | 1.4468e-05 prot_P11310 [extracellular] + pmet_HMR_3432 [mitochondria] → 11 acetyl-CoA [mitochondria] + 7 FADH2 [mitochondria] + 10 H+ [mitochondria] + 10 NADH [mitochondria] | several | - | ACADM | -
HMR_3432No6: (No6) | 4.9017e-08 prot_P30084 [extracellular] + pmet_HMR_3432 [mitochondria] → 11 acetyl-CoA [mitochondria] + 7 FADH2 [mitochondria] + 10 H+ [mitochondria] + 10 NADH [mitochondria] | several | - | ECHS1 | -
HMR_3432No7: (No7) | 1.8769e-05 prot_P55084 [extracellular] + pmet_HMR_3432 [mitochondria] → 11 acetyl-CoA [mitochondria] + 7 FADH2 [mitochondria] + 10 H+ [mitochondria] + 10 NADH [mitochondria] | several | - | HADHB | -
HMR_3432No8: (No8) | 1.5288e-06 prot_Q16836 [extracellular] + pmet_HMR_3432 [mitochondria] → 11 acetyl-CoA [mitochondria] + 7 FADH2 [mitochondria] + 10 H+ [mitochondria] + 10 NADH [mitochondria] | several | - | HADH | -
HMR_3432No9: (No9) | 1.8769e-05 prot_P42765 [extracellular] + pmet_HMR_3432 [mitochondria] → 11 acetyl-CoA [mitochondria] + 7 FADH2 [mitochondria] + 10 H+ [mitochondria] + 10 NADH [mitochondria] | several | - | ACAA2 | -
HMR_3432No10: (No10) | 2.8637e-08 prot_Q9H845 [extracellular] + pmet_HMR_3432 [mitochondria] → 11 acetyl-CoA [mitochondria] + 7 FADH2 [mitochondria] + 10 H+ [mitochondria] + 10 NADH [mitochondria] | several | - | ACAD9 | -
arm_HMR_3433: (arm) | 10,13,16,19-docosatetraenoyl-CoA + 10 CoA + 6 FAD + 10 H2O + 10 NAD+ → pmet_HMR_3433 | mitochondria | - | ACAA1 or HSD17B10 or ACADVL or HADHA or ACADM or ECHS1 or HADHB or HADH or ACAA2 or ACAD9 | -
HMR_3433No1: (No1) | 1.8769e-05 prot_P09110 [extracellular] + pmet_HMR_3433 [mitochondria] → 11 acetyl-CoA [mitochondria] + 6 FADH2 [mitochondria] + 10 H+ [mitochondria] + 10 NADH [mitochondria] | several | - | ACAA1 | -
HMR_3433No2: (No2) | 1.5288e-06 prot_Q99714 [extracellular] + pmet_HMR_3433 [mitochondria] → 11 acetyl-CoA [mitochondria] + 6 FADH2 [mitochondria] + 10 H+ [mitochondria] + 10 NADH [mitochondria] | several | - | HSD17B10 | -
HMR_3433No3: (No3) | 6.825e-06 prot_P49748 [extracellular] + pmet_HMR_3433 [mitochondria] → 11 acetyl-CoA [mitochondria] + 6 FADH2 [mitochondria] + 10 H+ [mitochondria] + 10 NADH [mitochondria] | several | - | ACADVL | -
HMR_3433No4: (No4) | 2.3837e-06 prot_P40939 [extracellular] + pmet_HMR_3433 [mitochondria] → 11 acetyl-CoA [mitochondria] + 6 FADH2 [mitochondria] + 10 H+ [mitochondria] + 10 NADH [mitochondria] | several | - | HADHA | -
HMR_3433No5: (No5) | 1.4468e-05 prot_P11310 [extracellular] + pmet_HMR_3433 [mitochondria] → 11 acetyl-CoA [mitochondria] + 6 FADH2 [mitochondria] + 10 H+ [mitochondria] + 10 NADH [mitochondria] | several | - | ACADM | -
HMR_3433No6: (No6) | 4.9017e-08 prot_P30084 [extracellular] + pmet_HMR_3433 [mitochondria] → 11 acetyl-CoA [mitochondria] + 6 FADH2 [mitochondria] + 10 H+ [mitochondria] + 10 NADH [mitochondria] | several | - | ECHS1 | -
HMR_3433No7: (No7) | 1.8769e-05 prot_P55084 [extracellular] + pmet_HMR_3433 [mitochondria] → 11 acetyl-CoA [mitochondria] + 6 FADH2 [mitochondria] + 10 H+ [mitochondria] + 10 NADH [mitochondria] | several | - | HADHB | -
HMR_3433No8: (No8) | 1.5288e-06 prot_Q16836 [extracellular] + pmet_HMR_3433 [mitochondria] → 11 acetyl-CoA [mitochondria] + 6 FADH2 [mitochondria] + 10 H+ [mitochondria] + 10 NADH [mitochondria] | several | - | HADH | -
HMR_3433No9: (No9) | 1.8769e-05 prot_P42765 [extracellular] + pmet_HMR_3433 [mitochondria] → 11 acetyl-CoA [mitochondria] + 6 FADH2 [mitochondria] + 10 H+ [mitochondria] + 10 NADH [mitochondria] | several | - | ACAA2 | -
HMR_3433No10: (No10) | 2.8637e-08 prot_Q9H845 [extracellular] + pmet_HMR_3433 [mitochondria] → 11 acetyl-CoA [mitochondria] + 6 FADH2 [mitochondria] + 10 H+ [mitochondria] + 10 NADH [mitochondria] | several | - | ACAD9 | -